One subsystem of YL2 (AGStecher/OMM12-Resource), a genome-scale metabolic model of Bifidobacterium animalis: 8 reactions and 8 genes.

1. hydrogen-carbonate:L-glutamine amido-ligase (ADP-forming, carbamate-phosphorylating), EC 6.3.5.5, 2.7.2.9
   H2O + 2 ATP + L-Glutamine + H2CO3 -> 2 H+ + 2 ADP + Phosphate + L-Glutamate + Carbamoylphosphate  (cytosol)
   Genes: QQQ90333_1 and QQQ90334_1

2. Acetyl-CoA:L-glutamate N-acetyltransferase, EC 2.3.1.1
   L-Glutamate + Acetyl-CoA -> H+ + CoA + N-Acetyl-L-glutamate  (cytosol)
   Genes: QQQ90260_1

3. ATP:N-acetyl-L-glutamate 5-phosphotransferase, EC 2.7.2.8
   ATP + N-Acetyl-L-glutamate <-> ADP + n-acetylglutamyl-phosphate  (cytosol)
   Genes: QQQ90259_1

4. N-acetyl-L-glutamate-5-semialdehyde:NADP+ 5-oxidoreductase (phosphrylating), EC 1.2.1.38
   Phosphate + NADP + 2-Acetamido-5-oxopentanoate <-> H+ + NADPH + n-acetylglutamyl-phosphate  (cytosol)
   Genes: QQQ91115_1

5. N2-Acetyl-L-ornithine:2-oxoglutarate aminotransferase, EC 2.6.1.11, 2.6.1.69
   2-Oxoglutarate + N-Acetylornithine <-> L-Glutamate + 2-Acetamido-5-oxopentanoate  (cytosol)
   Genes: QQQ90258_1

6. L-Citrulline:L-aspartate ligase (AMP-forming), EC 6.3.4.5
   ATP + L-Aspartate + Citrulline -> 2 H+ + AMP + PPi + L-Argininosuccinate  (cytosol)
   Genes: QQQ90255_1

7. 2-(Nomega-L-arginino)succinate arginine-lyase (fumarate-forming), EC 4.3.2.1
   L-Argininosuccinate <-> Fumarate + L-Arginine  (cytosol)
   Genes: QQQ90254_1

8. rxn07456, EC 6.3.5.5, 2.7.2.9
   2 ATP + NH3 + H2CO3 -> 2 H+ + 2 ADP + Phosphate + Carbamoylphosphate  (cytosol)
   Genes: QQQ90333_1 and QQQ90334_1

Genes: QQQ90260_1, QQQ90333_1, QQQ90334_1, QQQ90254_1, QQQ90255_1, QQQ90258_1, QQQ90259_1, QQQ91115_1

Subsystem: L-arginine biosynthesis III (via N-acetyl-L-citrulline)